Organism: Klebsiella pneumoniae 342
Category: Metabolite Pathway / Metabolic
Propagated by homology from SMP0002076

Description
Most bacteria, including Escherichia coli, are composed of murein which protects and stabilizes the cell wall. Over half of the murein is broken down by Escherichia coli and recycled for the next generation. The main muropeptide is GlcNAc-anhydro-N-acetylmuramic acid (anhMurNAc)-l-Ala-γ-d-Glu-meso-Dap-d-Ala which enters the cytoplasm by AmpG protein. The peptide is then released from the muropeptide. 1,6-Anhydro-N-acetylmuramic acid (anhMurNAc) is recycled by its conversion to N-acetylglucosamine-phosphate (GlcNAc-P). The sugar is phosphorylated by anhydro-N-acetylmuramic acid kinase (AnmK) to produce MurNAc-P. Etherase cleaves MurNAc-P to produce N-acetyl-D-glucosamine 6-phosphate. The product can undergo further degradation or be recycled into peptidoglycan monomers. The pathway's final product is a peptidoglycan biosynthesis precursor, UDP-N-acetyl-α-D-muramate. The enzyme muropeptide ligase (mpl), attaches the recovered Ala-Glu-DAP tripeptide to the precursor UDP-N-acetyl-α-D-muramate to return to the peptide to the peptidoglycan biosynthetic pathway to synthesize the cell wall.

Pathway: 1,6-Anhydro-N-acetylmuramic Acid Recycling (SMP0710597)